One subsystem of SRR9220620.asm1 (Gibbons-Lab/2021_microbiome_course_data), a genome-scale metabolic model of an organism or community that the file does not name: 63 reactions and 76 genes.
The model file names no subsystems; reactions are grouped by the subsystem or pathway that their identifiers have in BiGG, VMH, KEGG or MetaCyc, so a group may be only a fragment of its pathway.

reaction | equation | compartment | EC | gene rule | PMID
4 aminobutyrate reversible transport in via proton symport | 4-Aminobutanoate [extracellular space] + H+ [extracellular space] -> 4-Aminobutanoate [cytosol] + H+ [cytosol] | several | - | k141_129_5 | -
Acetaldehyde reversible transport | Acetaldehyde [extracellular space] <-> Acetaldehyde [cytosol] | several | - | none (spontaneous) | -
N-acetyl-D-mannosamine transport via PTS | N-Acetyl-D-mannosamine [extracellular space] + Phosphoenolpyruvate [cytosol] -> N-Acetyl-D-mannosamine 6-phosphate [cytosol] + Pyruvate [cytosol] | several | - | k141_108_283 or k141_57_43 | -
Acetate transporter | Acetate [extracellular space] -> Acetate [cytosol] | several | - | k141_133_5 | -
2 oxoglutarate reversible transport via symport | 2-Oxoglutarate [extracellular space] + H+ [extracellular space] -> 2-Oxoglutarate [cytosol] + H+ [cytosol] | several | - | k141_116_32 or k141_53_21 or k141_97_121 | -
L alanine reversible transport via proton symport | L-Alanine [extracellular space] + H+ [extracellular space] -> L-Alanine [cytosol] + H+ [cytosol] | several | - | k141_123_80 or k141_133_8 or k141_135_46 | -
Alanine-Sodium symporter | L-Alanine [extracellular space] + Sodium [extracellular space] -> L-Alanine [cytosol] + Sodium [cytosol] | several | - | k141_123_80 or k141_133_8 or k141_39_33 | -
L arganine reversible transport via proton symport | L-Arginine [extracellular space] + H+ [extracellular space] -> L-Arginine [cytosol] + H+ [cytosol] | several | - | k141_112_114 or k141_135_46 or k141_57_26 | -
ARGtiDF | L-Arginine [extracellular space] <-> L-Arginine [cytosol] | several | - | k141_39_33 | -
Benzoate transport (diffusion) | Benzoate [extracellular space] <-> Benzoate [cytosol] | several | - | none (spontaneous) | -
Choline transport via proton symport | Choline [extracellular space] + H+ [extracellular space] -> Choline [cytosol] + H+ [cytosol] | several | - | k141_105_6 or k141_146_39 or k141_32_10 | -
CO2 transporter via diffusion | CO2 [extracellular space] <-> CO2 [cytosol] | several | - | k141_139_76 (can also be spontaneous) | -
L cysteine reversible transport via proton symport | L-Cysteine [extracellular space] + H+ [extracellular space] -> L-Cysteine [cytosol] + H+ [cytosol] | several | - | k141_131_34 | -
Cytidine transport in via sodium symport | Cytidine [extracellular space] + Sodium [extracellular space] -> Cytidine [cytosol] + Sodium [cytosol] | several | - | k141_108_269 or k141_135_54 | -
Deoxyadenosine transport in via proton symport | Deoxyadenosine [extracellular space] + H+ [extracellular space] -> Deoxyadenosine [cytosol] + H+ [cytosol] | several | - | k141_108_269 or k141_135_54 | -
Deoxycytidine transport in via proton symport | Deoxycytidine [extracellular space] + H+ [extracellular space] -> Deoxycytidine [cytosol] + H+ [cytosol] | several | - | k141_108_269 or k141_135_51 or k141_135_54 | -
Deoxyguanosine transport in via proton symport | Deoxyguanosine [extracellular space] + H+ [extracellular space] -> Deoxyguanosine [cytosol] + H+ [cytosol] | several | - | k141_108_269 | -
Deoxyinosine transport in via proton symport | Deoxyinosine [extracellular space] + H+ [extracellular space] -> Deoxyinosine [cytosol] + H+ [cytosol] | several | - | k141_108_269 | -
Deoxyribose transport via ABC system | ATP [cytosol] + Deoxyribose [extracellular space] + H2O [cytosol] -> ADP [cytosol] + Deoxyribose [cytosol] + H+ [cytosol] + Phosphate [cytosol] | several | - | k141_77_26 and k141_77_27 and k141_77_28 and k141_77_29 | -
Deoxyuridine transport in via proton symport | Deoxyuridine [extracellular space] + H+ [extracellular space] -> Deoxyuridine [cytosol] + H+ [cytosol] | several | - | k141_108_269 or k141_135_54 | -
D lactate transport via proton symport | H+ [extracellular space] + D-Lactate [extracellular space] -> H+ [cytosol] + D-Lactate [cytosol] | several | - | k141_76_39 | -
Ethanolamine transport via diffusion  extracellular | Ethanolamine [extracellular space] <-> Ethanolamine [cytosol] | several | - | k141_108_309 | -
Iron  II  transport | Fe2+ [extracellular space] -> Fe2+ [cytosol] | several | - | k141_103_50 or k141_157_34 or k141_32_3 or k141_37_5 or k141_78_13 | -
Formate transport via diffusion | Formate [cytosol] -> Formate [extracellular space] | several | - | k141_139_104 | -
Fructose transport via PEP:Pyr PTS (f6p generating) | D-Fructose [extracellular space] + Phosphoenolpyruvate [cytosol] -> D-Fructose 6-phosphate [cytosol] + Pyruvate [cytosol] | several | - | k141_135_57 or (k141_130_90 and k141_59_8) or (k141_130_90 and k141_59_9) or (k141_135_57 and k141_59_6) or (k141_157_69 and k141_157_70) or (k141_130_90 and k141_130_92 and k141_59_8) | -
Fumarate transport via proton symport (2 H) | Fumarate [extracellular space] + 2 H+ [extracellular space] -> Fumarate [cytosol] + 2 H+ [cytosol] | several | - | k141_148_3 | -
D-glucose transport in via proton symport | D-Glucose [extracellular space] + H+ [extracellular space] -> D-Glucose [cytosol] + H+ [cytosol] | several | - | k141_107_40 or k141_52_40 | -
L glutamine reversible transport via proton symport | L-Glutamine [extracellular space] + H+ [extracellular space] -> L-Glutamine [cytosol] + H+ [cytosol] | several | - | k141_135_46 | -
Glyceraldehyde facilitated diffusion | D-Glyceraldehyde [extracellular space] <-> D-Glyceraldehyde [cytosol] | several | - | k141_139_76 or k141_157_47 | -
Glycolate transport via proton symport, reversible | Glycolate [extracellular space] + H+ [extracellular space] -> Glycolate [cytosol] + H+ [cytosol] | several | - | k141_52_134 or k141_76_39 | -
Glycerol transport via channel | Glycerol [cytosol] <-> Glycerol [extracellular space] | several | - | k141_139_76 or k141_157_47 | -
Glycine reversible transport via proton symport | Glycine [extracellular space] + H+ [extracellular space] -> Glycine [cytosol] + H+ [cytosol] | several | - | k141_103_31 or k141_123_80 or k141_133_8 or k141_135_46 | -
Glycine transport via sodium symport | Glycine [extracellular space] + Sodium [extracellular space] -> Glycine [cytosol] + Sodium [cytosol] | several | - | k141_133_8 | -
Guanine transport | Guanine [extracellular space] <-> Guanine [cytosol] | several | - | k141_112_101 | -
Guanine reversible transport via proton symport | Guanine [extracellular space] + H+ [extracellular space] -> Guanine [cytosol] + H+ [cytosol] | several | - | k141_52_55 or k141_52_7 | -
H2O transport via diffusion | H2O [extracellular space] <-> H2O [cytosol] | several | - | k141_139_76 or k141_157_47 or k141_52_40 (can also be spontaneous) | -
Hypoxanthine reversible transport via proton symport | H+ [extracellular space] + Hypoxanthine [extracellular space] -> H+ [cytosol] + Hypoxanthine [cytosol] | several | - | k141_52_55 or k141_52_7 | -
L lysine reversible transport via proton symport | H+ [extracellular space] + L-Lysine [extracellular space] -> H+ [cytosol] + L-Lysine [cytosol] | several | - | k141_135_46 | -
LYStiDF | L-Lysine [extracellular space] <-> L-Lysine [cytosol] | several | - | k141_135_46 or k141_39_33 | -
L lactate reversible transport via proton symport | H+ [extracellular space] + L-Lactate [extracellular space] -> H+ [cytosol] + L-Lactate [cytosol] | several | - | k141_165_24 or k141_52_134 or k141_76_39 | -
Maltotetraose transport via ABC system | ATP [cytosol] + H2O [cytosol] + Maltotetraose [extracellular space] -> ADP [cytosol] + H+ [cytosol] + Maltotetraose [cytosol] + Phosphate [cytosol] | several | 3.6.3 | k141_92_22 and k141_92_23 and k141_92_24 | -
Maltose transport in via proton symport | H+ [extracellular space] + Maltose [extracellular space] -> H+ [cytosol] + Maltose [cytosol] | several | - | k141_114_30 | -
Malate transport via proton symport (2 H) | 2 H+ [extracellular space] + L-Malate [extracellular space] -> 2 H+ [cytosol] + L-Malate [cytosol] | several | - | k141_148_3 | -
D mannose transport in via proton symport | H+ [extracellular space] + D-Mannose [extracellular space] -> H+ [cytosol] + D-Mannose [cytosol] | several | - | k141_114_30 or k141_14_25 or k141_92_21 | -
Sodium transport (uniport) | Sodium [extracellular space] -> Sodium [cytosol] | several | - | k141_52_40 or k141_56_12 | -
Sodium proton antiporter  HNA is 11 | H+ [extracellular space] + Sodium [cytosol] -> H+ [cytosol] + Sodium [extracellular space] | several | - | k141_108_98 or k141_112_106 or k141_114_2 or k141_56_12 | -
Ammonia reversible transport | Ammonium [extracellular space] <-> Ammonium [cytosol] | several | - | k141_112_80 or k141_157_47 | -
Nmntp | H+ [extracellular space] + NMN [extracellular space] -> H+ [cytosol] + NMN [cytosol] | several | - | k141_53_2 | -
Phosphate reversible transport via symport | H+ [extracellular space] + Phosphate [extracellular space] -> H+ [cytosol] + Phosphate [cytosol] | several | - | k141_107_11 or k141_128_9 | -
Pantothenate reversible transport via proton symport | H+ [extracellular space] + (R)-Pantothenate [extracellular space] -> H+ [cytosol] + (R)-Pantothenate [cytosol] | several | - | k141_56_15 | -
L proline reversible transport via proton symport | H+ [extracellular space] + L-Proline [extracellular space] -> H+ [cytosol] + L-Proline [cytosol] | several | - | k141_112_29 or k141_157_1 or k141_28_79 or k141_56_60 or k141_83_16 or k141_97_121 | -
Na+/Proline-L symporter | Sodium [extracellular space] + L-Proline [extracellular space] -> Sodium [cytosol] + L-Proline [cytosol] | several | - | k141_28_79 | -
Pyruvate transport in via proton symport | H+ [extracellular space] + Pyruvate [extracellular space] -> H+ [cytosol] + Pyruvate [cytosol] | several | - | k141_107_11 | -
Succinate transport via proton symport | H+ [extracellular space] + Succinate [extracellular space] -> H+ [cytosol] + Succinate [cytosol] | several | - | k141_123_4 or k141_148_3 or k141_53_21 | -
Thymidine transport in via sodium symport | Sodium [extracellular space] + Thymidine [extracellular space] -> Sodium [cytosol] + Thymidine [cytosol] | several | - | k141_108_269 or k141_135_54 | -
Thymine reversible transport via facilated diffusion | Thymine [extracellular space] <-> Thymine [cytosol] | several | - | k141_112_101 | -
Uracil transport via facilated diffusion | Uracil [extracellular space] <-> Uracil [cytosol] | several | - | k141_112_101 or k141_97_30 | -
Urea transport via facilitate diffusion | Urea [extracellular space] <-> Urea [cytosol] | several | - | k141_139_76 or k141_157_47 or k141_52_40 | -
Uridine transport in via proton symport | H+ [extracellular space] + Uridine [extracellular space] -> H+ [cytosol] + Uridine [cytosol] | several | - | k141_108_269 or k141_135_51 or k141_135_54 | -
D xylose reversible transport | D-Xylose [extracellular space] <-> D-Xylose [cytosol] | several | - | k141_52_62 or (k141_130_90 and k141_130_91 and k141_130_92) | -
Ornithine transport via diffusion | Ornithine [extracellular space] <-> Ornithine [cytosol] | several | - | k141_39_33 | -
Putrescine/ornithine antiporter | Ornithine [cytosol] + Putrescine [extracellular space] <-> Ornithine [extracellular space] + Putrescine [cytosol] | several | - | k141_32_22 | -
Orntithine reversible transport in via proton symport | H+ [extracellular space] + Ornithine [extracellular space] -> H+ [cytosol] + Ornithine [cytosol] | several | - | k141_135_46 | -

Subsystem: Transport, extracellular